ArabidopsisJuvenileLeafModel (emilpaulitz/PCM): Butanoate metabolism
Organism: Arabidopsis thaliana
6 reactions and 4 genes.

- H2O + PQQ + 3-Butyn-1-al ⇌ 3-Butynoate + PQQH2 in the cytoplasm. 3-Butynoate:(pyrroloquinoline-quinone) oxidoreductase (EC 1.2.99.3), no gene assigned.
- H2O + NAD+ + 3-Butyn-1-al ⇌ 3-Butynoate + NADH + H+ in the cytoplasm. 3-Butyn-1-al:NAD+ oxidoreductase (EC 1.2.1.3), encoded by ALDH2B7 [AT1G23800] or ALDH7B4 [AT1G54100] or ALDH2B4 [AT3G48000] or ALDH3I1 [AT4G34240].
- PQQ + H2O + 3-Butyn-1-al ⇌ PQQH2 + 3-Butynoate in the mitochondrion. 3-Butynoate:(pyrroloquinoline-quinone) oxidoreductase (EC 1.2.99.3), no gene assigned.
- NAD+ + H2O + 3-Butyn-1-al ⇌ NADH + H+ + 3-Butynoate in the mitochondrion. 3-Butyn-1-al:NAD+ oxidoreductase (EC 1.2.1.3), encoded by ALDH2B7 [AT1G23800] or ALDH7B4 [AT1G54100] or ALDH2B4 [AT3G48000] or ALDH3I1 [AT4G34240].
- H2O + PQQ + 3-Butyn-1-al ⇌ 3-Butynoate + PQQH2 in the plastid. 3-Butynoate:(pyrroloquinoline-quinone) oxidoreductase (EC 1.2.99.3), no gene assigned.
- H2O + 3-Butyn-1-al + NAD+ ⇌ H+ + NADH + 3-Butynoate in the plastid. 3-Butyn-1-al:NAD+ oxidoreductase (EC 1.2.1.3), encoded by ALDH2B7 [AT1G23800] or ALDH7B4 [AT1G54100] or ALDH2B4 [AT3G48000] or ALDH3I1 [AT4G34240].